Lysine biosynthesis - Microbulbifer sp. SH-1
KEGG pathway micl00300
Organism: Microbulbifer sp. SH-1 (Prokaryotes > Bacteria > other Gammaproteobacteria > Microbulbifer)
Genes are placed on KEGG's reference pathway by orthology. The organism may not use every step.
Only part of this genome's gene assignments is listed here.
Class: Metabolism > Amino acid metabolism

## Lysine biosynthesis, succinyl-DAP pathway, aspartate => lysine (module M00016, complete in this genome)
1. L-Aspartate => 4-Phospho-L-aspartate. Reaction R00480.
2. 4-Phospho-L-aspartate => L-Aspartate 4-semialdehyde. Reaction R02291.
3. L-Aspartate 4-semialdehyde => (2S,4S)-4-Hydroxy-2,3,4,5-tetrahydrodipicolinate. Reaction R10147.
4. (2S,4S)-4-Hydroxy-2,3,4,5-tetrahydrodipicolinate => 2,3,4,5-Tetrahydrodipicolinate. 2,3,4,5-Tetrahydrodipicolinate + NAD+ + H2O <=> (2S,4S)-4-Hydroxy-2,3,4,5-tetrahydrodipicolinate + NADH + H+ (R04198, EC 1.17.1.8). Catalysed by 4-hydroxy-tetrahydrodipicolinate reductase: dapB (GNX18_09935). Alternatively: 2,3,4,5-Tetrahydrodipicolinate + NADP+ + H2O <=> (2S,4S)-4-Hydroxy-2,3,4,5-tetrahydrodipicolinate + NADPH + H+ (R04199, EC 1.17.1.8). Catalysed by 4-hydroxy-tetrahydrodipicolinate reductase: dapB.
5. 2,3,4,5-Tetrahydrodipicolinate => N-Succinyl-2-L-amino-6-oxoheptanedioate. Succinyl-CoA + 2,3,4,5-Tetrahydrodipicolinate + H2O <=> CoA + N-Succinyl-2-L-amino-6-oxoheptanedioate (R04365, EC 2.3.1.117). Catalysed by 2,3,4,5-tetrahydropyridine-2,6-dicarboxylate N-succinyltransferase: dapD (GNX18_02270).
6. N-Succinyl-2-L-amino-6-oxoheptanedioate <=> N-Succinyl-LL-2,6-diaminoheptanedioate. N-Succinyl-LL-2,6-diaminoheptanedioate + 2-Oxoglutarate <=> N-Succinyl-2-L-amino-6-oxoheptanedioate + L-Glutamate (R04475, EC 2.6.1.17). Catalysed by N-succinyldiaminopimelate aminotransferase: dapC (GNX18_02285).
7. N-Succinyl-LL-2,6-diaminoheptanedioate => LL-2,6-Diaminoheptanedioate. N-Succinyl-LL-2,6-diaminoheptanedioate + H2O <=> Succinate + LL-2,6-Diaminoheptanedioate (R02734, EC 3.5.1.18). Catalysed by succinyl-diaminopimelate desuccinylase: dapE (GNX18_02265).
8. LL-2,6-Diaminoheptanedioate <=> meso-2,6-Diaminoheptanedioate (R02735, EC 5.1.1.7). Catalysed by diaminopimelate epimerase: dapF (GNX18_12825).
9. meso-2,6-Diaminoheptanedioate => L-Lysine. meso-2,6-Diaminoheptanedioate <=> L-Lysine + CO2 (R00451, EC 4.1.1.20). Catalysed by diaminopimelate decarboxylase: lysA (GNX18_12820).

## Further reactions
UDP-N-acetylmuramoyl-L-alanyl-gamma-D-glutamyl-meso-2,6-diaminopimelate => UDP-N-acetylmuramoyl-L-alanyl-D-glutamyl-6-carboxy-L-lysyl-D-alanyl-D-alanine. ATP + UDP-N-acetylmuramoyl-L-alanyl-gamma-D-glutamyl-meso-2,6-diaminopimelate + D-Alanyl-D-alanine <=> ADP + Orthophosphate + UDP-N-acetylmuramoyl-L-alanyl-D-glutamyl-6-carboxy-L-lysyl-D-alanyl-D-alanine (R04617, EC 6.3.2.10). Catalysed by UDP-N-acetylmuramoyl-tripeptide--D-alanyl-D-alanine ligase: murF (GNX18_00390).

## Modules complete in this genome
Lysine biosynthesis, succinyl-DAP pathway, aspartate => lysine (M00016)
